# Vancomycin resistance - Microbacterium sp. XT11
KEGG pathway mix01502
Organism: Microbacterium sp. XT11 (Prokaryotes > Bacteria > Actinomycetota > Microbacterium)
Projected from a reference pathway through KEGG orthologs, so not all of it need apply to this organism.
Only part of this genome's gene assignments is listed here.
Class: Human Diseases > Drug resistance: antimicrobial

Interactions and regulation (reference wiring, genes placed by orthology)
  Key: -> activation, -| inhibition, => induced expression, =| repressed expression, --- binding, -+- dissociation, ..> indirect effect, -/- lost interaction, ... state change.
  Vancomycin is linked to AB663_001133 [vanSAc] (relation type not given)
  AB663_001133 [vanSAc] -> AB663_001134 [vanRAc] (phosphorylation)
  AB663_001134 [vanRAc] => AB663_001135 [vanY]

Genes
  AB663_002908: phospho-N-acetylmuramoyl-pentapeptide-transferase [K01000; EC 2.7.8.13]
  AB663_001136: hypothetical protein [K01775; EC 5.1.1.1]
  AB663_002606: hypothetical protein [K01775; EC 5.1.1.1]
  AB663_001137: hypothetical protein [K01921; EC 6.3.2.4]
  AB663_002909: hypothetical protein [K01929; EC 6.3.2.10]
  AB663_001135: peptidase M15 [K07260; EC 3.4.17.14]
  AB663_001133: hypothetical protein [K18351; EC 2.7.13.3]
  AB663_001134: transcriptional regulator [K18352]
